One subsystem of HOT1A3_Union_nogap_model_SEED_model (wosnat/HOT1A3-model), a genome-scale metabolic model of an organism or community that the file does not name: 17 reactions and 12 genes.
The model file names no subsystems; reactions are grouped by the subsystem or pathway that their identifiers have in BiGG, VMH, KEGG or MetaCyc, so a group may be only a fragment of its pathway.

reaction | equation | compartment | EC | gene rule | PMID
2 3 Dihydroxy 3 methylpentanoate NADP plus oxidoreductase isomerizing | NADP + 2,3-Dihydroxy-3-methylvalerate ⇌ NADPH + H+ + (R)-3-Hydroxy-3-methyl-2-oxopentanoate | cytosol_0 | 1.1.1.86 | ACZ81_RS19620 | -
(S)-2-Aceto-2-hydroxybutanoate:NADP+ oxidoreductase (isomerizing) | 2-Aceto-2-hydroxybutanoate ⇌ (R)-3-Hydroxy-3-methyl-2-oxopentanoate | cytosol_0 | 1.1.1.86, 5.4.99.3 | ACZ81_RS19620 | -
L-Valine:pyruvate aminotransferase | Pyruvate + L-Valine ⇌ L-Alanine + 3-Methyl-2-oxobutanoate | cytosol_0 | 2.6.1.66 | ACZ81_RS11410 or ACZ81_RS11240 | -
acetyl CoA 3 methyl 2 oxobutanoate C acetyltransferase thioester hydrolysing carboxymethyl forming | H2O + Acetyl-CoA + 3-Methyl-2-oxobutanoate → CoA + H+ + 2-Isopropylmalate | cytosol_0 | 2.3.3.13, 4.1.3.12 | ACZ81_RS04565 | -
2-Isopropylmalate hydro-lyase | 2-Isopropylmalate ⇌ H2O + 2-Isopropylmaleate | cytosol_0 | 4.2.1.33 | ACZ81_RS04550 or ACZ81_RS04555 | -
3-Isopropylmalate hydro-lyase | 3-Isopropylmalate ⇌ H2O + 2-Isopropylmaleate | cytosol_0 | 4.2.1.33 | ACZ81_RS04555 or ACZ81_RS04550 | -
3-Isopropylmalate:NAD+ oxidoreductase | NAD + 3-Isopropylmalate ⇌ NADH + H+ + 2-isopropyl-3-oxosuccinate | cytosol_0 | 1.1.1.85 | ACZ81_RS04560 | -
2-Oxo-4-methyl-3-carboxypentanoate decarboxylation | H+ + 2-isopropyl-3-oxosuccinate → CO2 + 4MOP | cytosol_0 | - | ACZ81_RS04560 | -
L-Isoleucine:NAD+ oxidoreductase(deaminating) | H2O + NAD + L-Isoleucine ⇌ NADH + NH3 + H+ + 3MOP | cytosol_0 | 1.4.1.9 | ACZ81_RS05505 | -
2 3 Dihydroxy 3 methylpentanoate hydro lyase | 2,3-Dihydroxy-3-methylvalerate → H2O + 3MOP | cytosol_0 | 4.2.1.9 | ACZ81_RS19600 | -
2R 3S 3 methylmalate NAD plus oxidoreductase | NADH + CO2 + 2-Oxobutyrate ⇌ NAD + D-erythro-3-Methylmalate | cytosol_0 | 1.1.1.85 | ACZ81_RS04560 | -
rxn02751 | H2O + Citraconate ⇌ D-erythro-3-Methylmalate | cytosol_0 | - | ACZ81_RS04555 or ACZ81_RS04550 | -
2 Methylmalate hydro lyase | D-Citramalate ⇌ H2O + Citraconate | cytosol_0 | 4.2.1.35 | ACZ81_RS04555 or ACZ81_RS04550 | -
2 3 Dihydroxy 3 methylbutanoate NADP plus oxidoreductase isomerizing | NADP + 2,3-Dihydroxy-isovalerate ⇌ NADPH + H+ + 2-Oxo-3-hydroxyisovalerate | cytosol_0 | 1.1.1.86 | ACZ81_RS19620 | -
(S)-2-Acetolactate methylmutase | (2S)-2-hydroxy-2-methyl-3-oxobutanoate ⇌ 2-Oxo-3-hydroxyisovalerate | cytosol_0 | 1.1.1.86, 5.4.99.3 | ACZ81_RS19620 | -
pyruvate 2 oxobutanoate acetaldehydetransferase decarboxylating | Pyruvate + H+ + 2-Oxobutyrate → CO2 + 2-Aceto-2-hydroxybutanoate | cytosol_0 | 2.2.1.6 | ACZ81_RS18265 or ACZ81_RS02225 or ACZ81_RS02230 | -
pyruvate pyruvate acetaldehydetransferase decarboxylating | 2 Pyruvate + H+ → CO2 + (2S)-2-hydroxy-2-methyl-3-oxobutanoate | cytosol_0 | 2.2.1.6, 4.1.3.18 | ACZ81_RS02230 or ACZ81_RS02225 or ACZ81_RS18265 | -

Subsystem: Valine, leucine and isoleucine biosynthesis